Cardiolipin Biosynthesis CL(12:0/i-17:0/18:2(9Z,11Z)/21:0) (SMP0194407)

Organism: Homo sapiens
Category: Metabolite Pathway / Metabolic

Summary:
Cardiolipin (CL) is an important component of the inner mitochondrial membrane where it constitutes about 20% of the total lipid composition. It is essential for the optimal function of numerous enzymes that are involved in mitochondrial energy metabolism (Wikipedia). Cardiolipin biosynthesis occurs mainly in the mitochondria, but there also exists an alternative synthesis route for CDP-diacylglycerol that takes place in the endoplasmic reticulum. This second route may supplement this pathway. All membrane-localized enzymes are coloured dark green in the image. First, dihydroxyacetone phosphate (or glycerone phosphate) from glycolysis is used by the cytosolic enzyme glycerol-3-phosphate dehydrogenase [NAD(+)] to synthesize sn-glycerol 3-phosphate. Second, the mitochondrial outer membrane enzyme glycerol-3-phosphate acyltransferase esterifies an acyl-group to the sn-1 position of sn-glycerol 3-phosphate to form 1-acyl-sn-glycerol 3-phosphate (lysophosphatidic acid or LPA). Third, the enzyme 1-acyl-sn-glycerol-3-phosphate acyltransferase converts LPA into phosphatidic acid (PA or 1,2-diacyl-sn-glycerol 3-phosphate) by esterifying an acyl-group to the sn-2 position of the glycerol backbone. PA is then transferred to the inner mitochondrial membrane to continue cardiolipin synthesis. Fourth, magnesium-dependent phosphatidate cytidylyltransferase catalyzes the conversion of PA into CDP-diacylglycerol. Fifth, CDP-diacylglycerol--glycerol-3-phosphate 3-phosphatidyltransferase synthesizes phosphatidylglycerophosphate (PGP). Sixth, phosphatidylglycerophosphatase and protein-tyrosine phosphatase dephosphorylates PGP to form phosphatidylglycerol (PG). Last, cardiolipin synthase catalyzes the synthesis of cardiolipin by transferring a phosphatidyl group from a second CDP-diacylglycerol to PG. It requires a divalent metal cation cofactor.

References:
PMID 16678169, PMID 21173190, PMID 22409430, PMID 16460752, PMID 24549054, PMID 7772607, PMID 14702039, PMID 17974005